Cardiolipin Biosynthesis CL(11:0/15:0/a-17:0/i-20:0) (PW186195)

Organism: Homo sapiens
Category: Metabolic

Reactions among these elements:
1. Dihydroxyacetone phosphate + NADH => Glycerol 3-phosphate + NAD; catalysed by Glycerol-3-phosphate dehydrogenase [NAD(+)], cytoplasmic (GPD1)

Proteins:
Glycerol-3-phosphate dehydrogenase [NAD(+)], cytoplasmic (GPD1, P21695); 1-Acyl-sn-glycerol-3-phosphate acyltransferase epsilon (AGPAT5, Q9NUQ2); Phosphatidate cytidylyltransferase 2 (CDS2, O95674); CDP-diacylglycerol--glycerol-3-phosphate 3-phosphatidyltransferase, mitochondrial (PGS1, Q32NB8); Phosphatidylglycerophosphatase and protein-tyrosine phosphatase 1 (PTPMT1, Q8WUK0); Cardiolipin synthase (CRLS1, Q9UJA2); Glycerol-3-phosphate acyltransferase

Genes in the diagram:
GPAM

Metabolites:
CDP-DG(a-17:0/i-20:0); Coenzyme A; Cytidine monophosphate; Cytidine triphosphate; Dihydroxyacetone phosphate; Glycerol 3-phosphate; Hydrogen Ion; NAD; NADH; Pentadecanoyl-CoA; PG(16:0/16:0); Phosphate; Pyrophosphate; Undecanoyl-CoA; Water

Summary:
Cardiolipin (CL) is an important component of the inner mitochondrial membrane where it constitutes about 20% of the total lipid composition. It is essential for the optimal function of numerous enzymes that are involved in mitochondrial energy metabolism (Wikipedia). Cardiolipin biosynthesis occurs mainly in the mitochondria, but there also exists an alternative synthesis route for CDP-diacylglycerol that takes place in the endoplasmic reticulum. This second route may supplement this pathway. All membrane-localized enzymes are coloured dark green in the image. First, dihydroxyacetone phosphate (or glycerone phosphate) from glycolysis is used by the cytosolic enzyme glycerol-3-phosphate dehydrogenase [NAD(+)] to synthesize sn-glycerol 3-phosphate. Second, the mitochondrial outer membrane enzyme glycerol-3-phosphate acyltransferase esterifies an acyl-group to the sn-1 position of sn-glycerol 3-phosphate to form 1-acyl-sn-glycerol 3-phosphate (lysophosphatidic acid or LPA). Third, the enzyme 1-acyl-sn-glycerol-3-phosphate acyltransferase converts LPA into phosphatidic acid (PA or 1,2-diacyl-sn-glycerol 3-phosphate) by esterifying an acyl-group to the sn-2 position of the glycerol backbone. PA is then transferred to the inner mitochondrial membrane to continue cardiolipin synthesis. Fourth, magnesium-dependent phosphatidate cytidylyltransferase catalyzes the conversion of PA into CDP-diacylglycerol. Fifth, CDP-diacylglycerol--glycerol-3-phosphate 3-phosphatidyltransferase synthesizes phosphatidylglycerophosphate (PGP). Sixth, phosphatidylglycerophosphatase and protein-tyrosine phosphatase dephosphorylates PGP to form phosphatidylglycerol (PG). Last, cardiolipin synthase catalyzes the synthesis of cardiolipin by transferring a phosphatidyl group from a second CDP-diacylglycerol to PG. It requires a divalent metal cation cofactor.

References:
PMID 16678169, PMID 21173190, PMID 22409430, PMID 18238778